A KEGG organism pathway
Organism: Microbacterium sp. No. 7 (Prokaryotes > Bacteria > Actinomycetota > Microbacterium) (part 1 of 3)
The steps and any description are KEGG's general ones. This genome's genes are matched to them by orthology.

[Reaction sequence 1]
1) Pyruvate <=> (S)-2-Acetolactate. (S)-2-Acetolactate + CO2 <=> 2 Pyruvate (R00226, EC 2.2.1.6). Catalysed by acetolactate synthase I/II/III large subunit: AOA12_09055; acetolactate synthase I/III small subunit: AOA12_09060.
2) (S)-2-Acetolactate <=> 3-Hydroxy-3-methyl-2-oxobutanoic acid (R05071, EC 1.1.1.86). Catalysed by ketol-acid reductoisomerase: AOA12_09065.
3) 3-Hydroxy-3-methyl-2-oxobutanoic acid <=> (R)-2,3-Dihydroxy-3-methylbutanoate. (R)-2,3-Dihydroxy-3-methylbutanoate + NADP+ <=> 3-Hydroxy-3-methyl-2-oxobutanoic acid + NADPH + H+ (R04440, EC 1.1.1.86). Catalysed by ketol-acid reductoisomerase: AOA12_09065.
  Alternative to steps 2-3: (S)-2-Acetolactate => (R)-2,3-Dihydroxy-3-methylbutanoate. (R)-2,3-Dihydroxy-3-methylbutanoate + NADP+ <=> (S)-2-Acetolactate + NADPH + H+ (R04439, EC 1.1.1.86). Catalysed by ketol-acid reductoisomerase: AOA12_09065.
4) (R)-2,3-Dihydroxy-3-methylbutanoate <=> 3-Methyl-2-oxobutanoic acid. (R)-2,3-Dihydroxy-3-methylbutanoate <=> 3-Methyl-2-oxobutanoic acid + H2O (R04441, EC 4.2.1.9). Catalysed by dihydroxy-acid dehydratase: AOA12_09050.
5) 3-Methyl-2-oxobutanoic acid <=> L-Valine. L-Valine + 2-Oxoglutarate <=> 3-Methyl-2-oxobutanoic acid + L-Glutamate (R01214, EC 2.6.1.42). Catalysed by branched-chain amino acid aminotransferase: AOA12_09090.
6) New starting compound: 2-Oxobutanoate <=> (S)-2-Aceto-2-hydroxybutanoate. Pyruvate + 2-Oxobutanoate <=> (S)-2-Aceto-2-hydroxybutanoate + CO2 (R08648, EC 2.2.1.6). Catalysed by acetolactate synthase I/II/III large subunit: AOA12_09055; acetolactate synthase I/III small subunit: AOA12_09060.
7) (S)-2-Aceto-2-hydroxybutanoate <=> (R)-3-Hydroxy-3-methyl-2-oxopentanoate (R05069, EC 1.1.1.86). Catalysed by ketol-acid reductoisomerase: AOA12_09065.
8) (R)-3-Hydroxy-3-methyl-2-oxopentanoate <=> (R)-2,3-Dihydroxy-3-methylpentanoate. (R)-2,3-Dihydroxy-3-methylpentanoate + NADP+ <=> (R)-3-Hydroxy-3-methyl-2-oxopentanoate + NADPH + H+ (R05068, EC 1.1.1.86). Catalysed by ketol-acid reductoisomerase: AOA12_09065.
9) (R)-2,3-Dihydroxy-3-methylpentanoate <=> (S)-3-Methyl-2-oxopentanoic acid. (R)-2,3-Dihydroxy-3-methylpentanoate <=> (S)-3-Methyl-2-oxopentanoic acid + H2O (R05070, EC 4.2.1.9). Catalysed by dihydroxy-acid dehydratase: AOA12_09050.
10) (S)-3-Methyl-2-oxopentanoic acid <=> L-Isoleucine. L-Isoleucine + 2-Oxoglutarate <=> (S)-3-Methyl-2-oxopentanoic acid + L-Glutamate (R02199, EC 2.6.1.42). Catalysed by branched-chain amino acid aminotransferase: AOA12_09090.

[Reaction sequence 2]
1) 5-Phospho-alpha-D-ribose 1-diphosphate <=> 1-(5-Phospho-D-ribosyl)-ATP. 1-(5-Phospho-D-ribosyl)-ATP + Diphosphate <=> ATP + 5-Phospho-alpha-D-ribose 1-diphosphate (R01071, EC 2.4.2.17). Catalysed by ATP phosphoribosyltransferase: AOA12_09830.
2) 1-(5-Phospho-D-ribosyl)-ATP <=> Phosphoribosyl-AMP. 1-(5-Phospho-D-ribosyl)-ATP + H2O <=> Phosphoribosyl-AMP + Diphosphate (R04035, EC 3.6.1.31). Catalysed by phosphoribosyl-ATP pyrophosphohydrolase: hisE (AOA12_09825).
3) Phosphoribosyl-AMP <=> 5-(5-Phospho-D-ribosylaminoformimino)-1-(5-phosphoribosyl)-imidazole-4-carboxamide. Phosphoribosyl-AMP + H2O <=> 5-(5-Phospho-D-ribosylaminoformimino)-1-(5-phosphoribosyl)-imidazole-4-carboxamide (R04037, EC 3.5.4.19). Catalysed by phosphoribosyl-AMP cyclohydrolase: AOA12_09840.
4) 5-(5-Phospho-D-ribosylaminoformimino)-1-(5-phosphoribosyl)-imidazole-4-carboxamide <=> N-(5'-Phospho-D-1'-ribulosylformimino)-5-amino-1-(5''-phospho-D-ribosyl)-4-imidazolecarboxamide (R04640, EC 5.3.1.16). Catalysed by phosphoribosyl isomerase A: AOA12_14350.
5) N-(5'-Phospho-D-1'-ribulosylformimino)-5-amino-1-(5''-phospho-D-ribosyl)-4-imidazolecarboxamide <=> D-erythro-1-(Imidazol-4-yl)glycerol 3-phosphate. N-(5'-Phospho-D-1'-ribulosylformimino)-5-amino-1-(5''-phospho-D-ribosyl)-4-imidazolecarboxamide + L-Glutamine <=> D-erythro-1-(Imidazol-4-yl)glycerol 3-phosphate + 1-(5'-Phosphoribosyl)-5-amino-4-imidazolecarboxamide + L-Glutamate (R04558, EC 4.3.2.10). Catalysed by imidazole glycerol-phosphate synthase subunit HisF: AOA12_09835; imidazole glycerol-phosphate synthase subunit HisH: AOA12_14355.
6) D-erythro-1-(Imidazol-4-yl)glycerol 3-phosphate <=> 3-(Imidazol-4-yl)-2-oxopropyl phosphate. D-erythro-1-(Imidazol-4-yl)glycerol 3-phosphate <=> 3-(Imidazol-4-yl)-2-oxopropyl phosphate + H2O (R03457, EC 4.2.1.19). Catalysed by imidazoleglycerol-phosphate dehydratase: AOA12_14360.
7) 3-(Imidazol-4-yl)-2-oxopropyl phosphate <=> L-Histidinol phosphate. L-Histidinol phosphate + 2-Oxoglutarate <=> 3-(Imidazol-4-yl)-2-oxopropyl phosphate + L-Glutamate (R03243, EC 2.6.1.9). Catalysed by histidinol-phosphate aminotransferase: AOA12_01855, AOA12_14365.
8) L-Histidinol phosphate <=> L-Histidinol. L-Histidinol phosphate + H2O <=> L-Histidinol + Orthophosphate (R03013, EC 3.1.3.15). Catalysed by histidinol-phosphatase: AOA12_08950.
9) L-Histidinol <=> L-Histidinal. L-Histidinol + NAD+ <=> L-Histidinal + NADH + H+ (R03012, EC 1.1.1.23). Catalysed by histidinol dehydrogenase: AOA12_13130.
10) L-Histidinal <=> L-Histidine. L-Histidinal + H2O + NAD+ <=> L-Histidine + NADH + H+ (R01163, EC 1.1.1.23). Catalysed by histidinol dehydrogenase: AOA12_13130.

[Reaction sequence 3]
1) GTP <=> 2,5-Diamino-6-(5-phospho-D-ribosylamino)pyrimidin-4(3H)-one. GTP + 4 H2O <=> Formate + 2,5-Diamino-6-(5-phospho-D-ribosylamino)pyrimidin-4(3H)-one + 2 Orthophosphate (R00425, EC 3.5.4.25). Catalysed by 3,4-dihydroxy 2-butanone 4-phosphate synthase / GTP cyclohydrolase II: AOA12_05125.
2) 2,5-Diamino-6-(5-phospho-D-ribosylamino)pyrimidin-4(3H)-one <=> 5-Amino-6-(5'-phosphoribosylamino)uracil. 2,5-Diamino-6-(5-phospho-D-ribosylamino)pyrimidin-4(3H)-one + H2O <=> 5-Amino-6-(5'-phosphoribosylamino)uracil + Ammonia (R03459, EC 3.5.4.26). Catalysed by diaminohydroxyphosphoribosylaminopyrimidine deaminase / 5-amino-6-(5-phosphoribosylamino)uracil reductase: AOA12_05135.
3) 5-Amino-6-(5'-phosphoribosylamino)uracil <=> 5-Amino-6-(5'-phospho-D-ribitylamino)uracil. 5-Amino-6-(5'-phospho-D-ribitylamino)uracil + NADP+ <=> 5-Amino-6-(5'-phosphoribosylamino)uracil + NADPH + H+ (R03458, EC 1.1.1.193). Catalysed by diaminohydroxyphosphoribosylaminopyrimidine deaminase / 5-amino-6-(5-phosphoribosylamino)uracil reductase: AOA12_05135.
4) 5-Amino-6-(5'-phospho-D-ribitylamino)uracil <=> 5-Amino-6-(1-D-ribitylamino)uracil. 5-Amino-6-(5'-phospho-D-ribitylamino)uracil + H2O <=> 5-Amino-6-(1-D-ribitylamino)uracil + Orthophosphate (R07280, EC 3.1.3.104). Catalysed by 5-amino-6-(5-phospho-D-ribitylamino)uracil phosphatase: AOA12_03000.
5) New starting compound: D-Ribulose 5-phosphate <=> L-3,4-Dihydroxybutan-2-one 4-phosphate. D-Ribulose 5-phosphate <=> L-3,4-Dihydroxybutan-2-one 4-phosphate + Formate (R07281, EC 4.1.99.12). Catalysed by 3,4-dihydroxy 2-butanone 4-phosphate synthase / GTP cyclohydrolase II: AOA12_05125.
6) 5-Amino-6-(1-D-ribitylamino)uracil + L-3,4-Dihydroxybutan-2-one 4-phosphate <=> 6,7-Dimethyl-8-(D-ribityl)lumazine. 5-Amino-6-(1-D-ribitylamino)uracil + L-3,4-Dihydroxybutan-2-one 4-phosphate <=> 6,7-Dimethyl-8-(D-ribityl)lumazine + 2 H2O + Orthophosphate (R04457, EC 2.5.1.78). Catalysed by 6,7-dimethyl-8-ribityllumazine synthase: AOA12_05120.
7) 6,7-Dimethyl-8-(D-ribityl)lumazine <=> Riboflavin. 2 6,7-Dimethyl-8-(D-ribityl)lumazine <=> Riboflavin + 5-Amino-6-(1-D-ribitylamino)uracil (R00066, EC 2.5.1.9). Catalysed by riboflavin synthase: AOA12_05130.
8) Riboflavin <=> FMN. ATP + Riboflavin <=> ADP + FMN (R00549, EC 2.7.1.26). Catalysed by riboflavin kinase / FMN adenylyltransferase: AOA12_14815.
9) FMN <=> FAD. ATP + FMN <=> Diphosphate + FAD (R00161, EC 2.7.7.2). Catalysed by riboflavin kinase / FMN adenylyltransferase: AOA12_14815.

[Reaction sequence 4]
1) D-Glyceraldehyde 3-phosphate + Pyruvate <=> 1-Deoxy-D-xylulose 5-phosphate. Pyruvate + D-Glyceraldehyde 3-phosphate <=> 1-Deoxy-D-xylulose 5-phosphate + CO2 (R05636, EC 2.2.1.7). Catalysed by 1-deoxy-D-xylulose-5-phosphate synthase: AOA12_11140.
2) 1-Deoxy-D-xylulose 5-phosphate <=> 2-C-Methyl-D-erythritol 4-phosphate. 2-C-Methyl-D-erythritol 4-phosphate + NADP+ <=> 1-Deoxy-D-xylulose 5-phosphate + NADPH + H+ (R05688, EC 1.1.1.267). Catalysed by 1-deoxy-D-xylulose-5-phosphate reductoisomerase: AOA12_15065.
3) 2-C-Methyl-D-erythritol 4-phosphate <=> 4-(Cytidine 5'-diphospho)-2-C-methyl-D-erythritol. 2-C-Methyl-D-erythritol 4-phosphate + CTP <=> 4-(Cytidine 5'-diphospho)-2-C-methyl-D-erythritol + Diphosphate (R05633, EC 2.7.7.60). Catalysed by 2-C-methyl-D-erythritol 4-phosphate cytidylyltransferase / 2-C-methyl-D-erythritol 2,4-cyclodiphosphate synthase: AOA12_06865.
4) 4-(Cytidine 5'-diphospho)-2-C-methyl-D-erythritol <=> 2-Phospho-4-(cytidine 5'-diphospho)-2-C-methyl-D-erythritol. 4-(Cytidine 5'-diphospho)-2-C-methyl-D-erythritol + ATP <=> 2-Phospho-4-(cytidine 5'-diphospho)-2-C-methyl-D-erythritol + ADP (R05634, EC 2.7.1.148). Catalysed by 4-diphosphocytidyl-2-C-methyl-D-erythritol kinase: AOA12_07540.
5) 2-Phospho-4-(cytidine 5'-diphospho)-2-C-methyl-D-erythritol <=> 2-C-Methyl-D-erythritol 2,4-cyclodiphosphate. 2-Phospho-4-(cytidine 5'-diphospho)-2-C-methyl-D-erythritol <=> 2-C-Methyl-D-erythritol 2,4-cyclodiphosphate + CMP (R05637, EC 4.6.1.12). Catalysed by 2-C-methyl-D-erythritol 4-phosphate cytidylyltransferase / 2-C-methyl-D-erythritol 2,4-cyclodiphosphate synthase: AOA12_06865.
6) 2-C-Methyl-D-erythritol 2,4-cyclodiphosphate <=> 1-Hydroxy-2-methyl-2-butenyl 4-diphosphate. 2-C-Methyl-D-erythritol 2,4-cyclodiphosphate + 2 Reduced ferredoxin <=> 1-Hydroxy-2-methyl-2-butenyl 4-diphosphate + H2O + 2 Oxidized ferredoxin (R08689, EC 1.17.7.1). Catalysed by (E)-4-hydroxy-3-methylbut-2-enyl-diphosphate synthase: AOA12_15030. Alternatively: 1-Hydroxy-2-methyl-2-butenyl 4-diphosphate + H2O + Oxidized flavodoxin <=> 2-C-Methyl-D-erythritol 2,4-cyclodiphosphate + Reduced flavodoxin (R10859, EC 1.17.7.3). Catalysed by (E)-4-hydroxy-3-methylbut-2-enyl-diphosphate synthase: AOA12_15030.
7) 1-Hydroxy-2-methyl-2-butenyl 4-diphosphate <=> Isopentenyl diphosphate. 1-Hydroxy-2-methyl-2-butenyl 4-diphosphate + 2 Reduced ferredoxin + 2 H+ <=> Isopentenyl diphosphate + 2 Oxidized ferredoxin + H2O (R05884, EC 1.17.7.4). Catalysed by 4-hydroxy-3-methylbut-2-en-1-yl diphosphate reductase: AOA12_08095.
8) Isopentenyl diphosphate <=> Dimethylallyl diphosphate (R01123, EC 5.3.3.2). Catalysed by isopentenyl-diphosphate Delta-isomerase: AOA12_09730.

[Reaction sequence 5]
1) L-Glutamyl-tRNA(Glu) <=> (S)-4-Amino-5-oxopentanoate. L-Glutamyl-tRNA(Glu) + NADPH + H+ <=> (S)-4-Amino-5-oxopentanoate + tRNA(Glu) + NADP+ (R04109, EC 1.2.1.70). Catalysed by glutamyl-tRNA reductase: AOA12_07475.
2) (S)-4-Amino-5-oxopentanoate <=> 5-Aminolevulinate. 5-Aminolevulinate <=> (S)-4-Amino-5-oxopentanoate (R02272, EC 5.4.3.8). Catalysed by glutamate-1-semialdehyde 2,1-aminomutase: AOA12_07515.
3) 5-Aminolevulinate <=> Porphobilinogen. 2 5-Aminolevulinate <=> Porphobilinogen + 2 H2O (R00036, EC 4.2.1.24). Catalysed by porphobilinogen synthase: AOA12_07510.
4) Porphobilinogen <=> Hydroxymethylbilane. 4 Porphobilinogen + H2O <=> Hydroxymethylbilane + 4 Ammonia (R00084, EC 2.5.1.61). Catalysed by hydroxymethylbilane synthase: AOA12_07500.
5) Hydroxymethylbilane <=> Uroporphyrinogen III. Hydroxymethylbilane <=> Uroporphyrinogen III + H2O (R03165, EC 4.2.1.75). Catalysed by uroporphyrinogen-III synthase: AOA12_02255, AOA12_07505, AOA12_18270.
6) Uroporphyrinogen III <=> Precorrin 2. 2 S-Adenosyl-L-methionine + Uroporphyrinogen III <=> 2 S-Adenosyl-L-homocysteine + Precorrin 2 (R03194, EC 2.1.1.107). Catalysed by uroporphyrin-III C-methyltransferase / precorrin-2 dehydrogenase / sirohydrochlorin ferrochelatase: AOA12_02250; uroporphyrin-III C-methyltransferase: AOA12_02125.
7) Precorrin 2 <=> Sirohydrochlorin. Precorrin 2 + NAD+ <=> Sirohydrochlorin + NADH + H+ (R03947, EC 1.3.1.76). Catalysed by uroporphyrin-III C-methyltransferase / precorrin-2 dehydrogenase / sirohydrochlorin ferrochelatase: AOA12_02250.
8) Sirohydrochlorin <=> Siroheme. Siroheme + 2 H+ <=> Fe2+ + Sirohydrochlorin (R02864, EC 4.99.1.4). Catalysed by uroporphyrin-III C-methyltransferase / precorrin-2 dehydrogenase / sirohydrochlorin ferrochelatase: AOA12_02250.

[Reaction sequence 6]
1) Acetyl-CoA <=> Acetoacetyl-CoA. 2 Acetyl-CoA <=> CoA + Acetoacetyl-CoA (R00238, EC 2.3.1.16, 2.3.1.9). Catalysed by acetyl-CoA C-acetyltransferase: AOA12_04735, AOA12_04965, AOA12_09035, AOA12_16455, AOA12_18080, AOA12_18225, AOA12_19030, AOA12_19055; acetyl-CoA acyltransferase: AOA12_02360, AOA12_11130, AOA12_12550.
2) Acetoacetyl-CoA + Acetyl-CoA <=> (S)-3-Hydroxy-3-methylglutaryl-CoA. (S)-3-Hydroxy-3-methylglutaryl-CoA + CoA <=> Acetyl-CoA + H2O + Acetoacetyl-CoA (R01978, EC 2.3.3.10). Catalysed by hydroxymethylglutaryl-CoA synthase: AOA12_09720.
3) (S)-3-Hydroxy-3-methylglutaryl-CoA <=> (R)-Mevalonate. (R)-Mevalonate + CoA + 2 NADP+ <=> (S)-3-Hydroxy-3-methylglutaryl-CoA + 2 NADPH + 2 H+ (R02082, EC 1.1.1.34). Catalysed by hydroxymethylglutaryl-CoA reductase (NADPH): AOA12_09725.
4) (R)-Mevalonate <=> (R)-5-Phosphomevalonate. ATP + (R)-Mevalonate <=> ADP + (R)-5-Phosphomevalonate (R02245, EC 2.7.1.36). Catalysed by mevalonate kinase: AOA12_09745.
5) (R)-5-Phosphomevalonate <=> (R)-5-Diphosphomevalonate. ATP + (R)-5-Phosphomevalonate <=> ADP + (R)-5-Diphosphomevalonate (R03245, EC 2.7.4.2). Catalysed by phosphomevalonate kinase: AOA12_09735.
6) (R)-5-Diphosphomevalonate <=> Isopentenyl diphosphate. ATP + (R)-5-Diphosphomevalonate <=> ADP + Orthophosphate + Isopentenyl diphosphate + CO2 (R01121, EC 4.1.1.33). Catalysed by diphosphomevalonate decarboxylase: AOA12_09740.
7) Isopentenyl diphosphate <=> Dimethylallyl diphosphate. Reaction R01123 (AOA12_09730), as in step 8 of reaction sequence 4.

[Reaction sequence 7]
1) Acetyl-CoA + Oxaloacetate <=> Citrate. Citrate + CoA <=> Acetyl-CoA + H2O + Oxaloacetate (R00351, EC 2.3.3.1, 2.3.3.5). Catalysed by citrate synthase: AOA12_08445, AOA12_11730; 2-methylcitrate synthase: AOA12_19250.
2) Citrate <=> cis-Aconitate. Citrate <=> cis-Aconitate + H2O (R01325, EC 4.2.1.3). Catalysed by aconitate hydratase A / 2-methylisocitrate dehydratase: acnA (AOA12_11160).
3) cis-Aconitate <=> Isocitrate. Isocitrate <=> cis-Aconitate + H2O (R01900, EC 4.2.1.3). Catalysed by aconitate hydratase A / 2-methylisocitrate dehydratase: acnA.
4) Isocitrate <=> Glyoxylate. Isocitrate <=> Succinate + Glyoxylate (R00479, EC 4.1.3.1). Catalysed by isocitrate/methylisocitrate lyase: AOA12_08810.
5) Acetyl-CoA + Glyoxylate <=> (S)-Malate. (S)-Malate + CoA <=> Acetyl-CoA + H2O + Glyoxylate (R00472, EC 2.3.3.9). Catalysed by malate synthase: AOA12_15915, AOA12_15985.
6) (S)-Malate <=> Oxaloacetate. (S)-Malate + NAD+ <=> Oxaloacetate + NADH + H+ (R00342, EC 1.1.1.37). Catalysed by malate dehydrogenase: AOA12_21275.

[Reaction sequence 8]
1) L-Aspartate <=> 4-Phospho-L-aspartate. ATP + L-Aspartate <=> ADP + 4-Phospho-L-aspartate (R00480, EC 2.7.2.4). Catalysed by aspartate kinase: AOA12_05880.
2) 4-Phospho-L-aspartate <=> L-Aspartate 4-semialdehyde. L-Aspartate 4-semialdehyde + Orthophosphate + NADP+ <=> 4-Phospho-L-aspartate + NADPH + H+ (R02291, EC 1.2.1.11). Catalysed by aspartate-semialdehyde dehydrogenase: AOA12_05890.
3) L-Aspartate 4-semialdehyde <=> L-Homoserine. L-Homoserine + NAD+ <=> L-Aspartate 4-semialdehyde + NADH + H+ (R01773, EC 1.1.1.3). Catalysed by homoserine dehydrogenase: AOA12_15220. Alternatively: L-Homoserine + NADP+ <=> L-Aspartate 4-semialdehyde + NADPH + H+ (R01775, EC 1.1.1.3). Catalysed by homoserine dehydrogenase: AOA12_15220.
4) L-Homoserine <=> O-Phospho-L-homoserine. ATP + L-Homoserine <=> ADP + O-Phospho-L-homoserine (R01771, EC 2.7.1.39). Catalysed by homoserine kinase: AOA12_15215.
5) O-Phospho-L-homoserine <=> L-Threonine. O-Phospho-L-homoserine + H2O <=> L-Threonine + Orthophosphate (R01466, EC 4.2.3.1). Catalysed by threonine synthase: AOA12_17770.

[Reaction sequence 9]
1) Ammonia <=> L-Glutamine. ATP + L-Glutamate + Ammonia <=> ADP + Orthophosphate + L-Glutamine (R00253, EC 6.3.1.2). Catalysed by glutamine synthetase: AOA12_11275, AOA12_11315.
2) L-Glutamine <=> Carbamoyl phosphate. 2 ATP + L-Glutamine + HCO3- + H2O <=> 2 ADP + Orthophosphate + L-Glutamate + Carbamoyl phosphate (R00575, EC 6.3.5.5). Catalysed by carbamoyl-phosphate synthase large subunit: carB (AOA12_09780); carbamoyl-phosphate synthase small subunit: AOA12_09775.
3) Carbamoyl phosphate <=> L-Citrulline. Carbamoyl phosphate + L-Ornithine <=> Orthophosphate + L-Citrulline (R01398, EC 2.1.3.3). Catalysed by ornithine carbamoyltransferase: AOA12_14200.
4) L-Citrulline <=> N-(L-Arginino)succinate. ATP + L-Citrulline + L-Aspartate <=> AMP + Diphosphate + N-(L-Arginino)succinate (R01954, EC 6.3.4.5). Catalysed by argininosuccinate synthase: AOA12_00690.
5) N-(L-Arginino)succinate <=> L-Arginine. N-(L-Arginino)succinate <=> Fumarate + L-Arginine (R01086, EC 4.3.2.1). Catalysed by argininosuccinate lyase: AOA12_14185.
6) L-Arginine <=> CO2 + Ammonia. L-Arginine + 2 H2O <=> L-Ornithine + CO2 + 2 Ammonia (R13308, EC 3.5.3.27). Catalysed by arginine dihydrolase: AOA12_02900.

[Reaction sequence 10]
1) 3-Methyl-2-oxobutanoic acid + Acetyl-CoA <=> alpha-Isopropylmalate. alpha-Isopropylmalate + CoA <=> Acetyl-CoA + 3-Methyl-2-oxobutanoic acid + H2O (R01213, EC 2.3.3.13). Catalysed by 2-isopropylmalate synthase: AOA12_11535.
2) alpha-Isopropylmalate <=> (2R,3S)-3-Isopropylmalate. alpha-Isopropylmalate <=> 2-Isopropylmaleate + H2O (R03968, EC 4.2.1.33). Catalysed by 3-isopropylmalate/(R)-2-methylmalate dehydratase large subunit: AOA12_09370, AOA12_20290; 3-isopropylmalate/(R)-2-methylmalate dehydratase small subunit: AOA12_09375. Then: (2R,3S)-3-Isopropylmalate <=> 2-Isopropylmaleate + H2O (R04001, EC 4.2.1.33). Catalysed by 3-isopropylmalate/(R)-2-methylmalate dehydratase large subunit: AOA12_09370, AOA12_20290; 3-isopropylmalate/(R)-2-methylmalate dehydratase small subunit: AOA12_09375.
3) (2R,3S)-3-Isopropylmalate => 4-Methyl-2-oxopentanoate. (2R,3S)-3-Isopropylmalate + NAD+ <=> (2S)-2-Isopropyl-3-oxosuccinate + NADH + H+ (R04426, EC 1.1.1.85). Catalysed by 3-isopropylmalate dehydrogenase: AOA12_09085. Then: 4-Methyl-2-oxopentanoate + CO2 <=> (2S)-2-Isopropyl-3-oxosuccinate (R01652). Non-enzymatic.

[Reaction sequence 11]
1) D-Glucose 1-phosphate <=> dTDP-glucose. dTTP + D-Glucose 1-phosphate <=> Diphosphate + dTDP-glucose (R02328, EC 2.7.7.24). Catalysed by glucose-1-phosphate thymidylyltransferase: AOA12_03750.
2) dTDP-glucose <=> dTDP-4-oxo-6-deoxy-D-glucose. dTDP-glucose <=> dTDP-4-oxo-6-deoxy-D-glucose + H2O (R06513, EC 4.2.1.46). Catalysed by dTDP-glucose 4,6-dehydratase: AOA12_03745.
3) dTDP-4-oxo-6-deoxy-D-glucose <=> dTDP-4-dehydro-beta-L-rhamnose (R06514, EC 5.1.3.13). Catalysed by dTDP-4-dehydrorhamnose 3,5-epimerase/reductase: AOA12_03730.
4) dTDP-4-dehydro-beta-L-rhamnose <=> dTDP-L-rhamnose. dTDP-L-rhamnose + NADP+ <=> dTDP-4-dehydro-beta-L-rhamnose + NADPH + H+ (R02777, EC 1.1.1.133). Catalysed by dTDP-4-dehydrorhamnose 3,5-epimerase/reductase: AOA12_03730.

[Reaction sequence 12]
1) Dimethylallyl diphosphate + Isopentenyl diphosphate <=> Geranyl diphosphate. Dimethylallyl diphosphate + Isopentenyl diphosphate <=> Diphosphate + Geranyl diphosphate (R01658, EC 2.5.1.1). Catalysed by geranylgeranyl diphosphate synthase, type I: AOA12_13270; geranylgeranyl diphosphate synthase, type II: AOA12_00325.
2) Geranyl diphosphate + Isopentenyl diphosphate <=> trans,trans-Farnesyl diphosphate. Geranyl diphosphate + Isopentenyl diphosphate <=> Diphosphate + trans,trans-Farnesyl diphosphate (R02003, EC 2.5.1.10). Catalysed by geranylgeranyl diphosphate synthase, type I: AOA12_13270; geranylgeranyl diphosphate synthase, type II: AOA12_00325.
3) trans,trans-Farnesyl diphosphate + Isopentenyl diphosphate <=> Geranylgeranyl diphosphate. trans,trans-Farnesyl diphosphate + Isopentenyl diphosphate <=> Diphosphate + Geranylgeranyl diphosphate (R02061, EC 2.5.1.29). Catalysed by geranylgeranyl diphosphate synthase, type I: AOA12_13270; geranylgeranyl diphosphate synthase, type II: AOA12_00325.

[Reaction sequence 13]
1) L-Serine <=> O-Acetyl-L-serine. L-Serine + Acetyl-CoA <=> O-Acetyl-L-serine + CoA (R00586, EC 2.3.1.30). Catalysed by serine O-acetyltransferase: AOA12_15175.
2) O-Acetyl-L-serine + Hydrogen sulfide <=> L-Cysteine. O-Acetyl-L-serine + Hydrogen sulfide <=> L-Cysteine + Acetate (R00897, EC 2.5.1.47). Catalysed by cysteine synthase: AOA12_04220, AOA12_15170.

[Reaction sequence 14 (genes listed for only part of it)]
1) L-Glutamate <=> L-Glutamyl-tRNA(Glu). tRNA(Glu) + L-Glutamate + ATP <=> L-Glutamyl-tRNA(Glu) + Diphosphate + AMP (R05578, EC 6.1.1.17). Catalysed by glutamyl-tRNA synthetase: AOA12_09105.
2) L-Glutamyl-tRNA(Glu) <=> (S)-4-Amino-5-oxopentanoate. Reaction R04109 (AOA12_07475), as in step 1 of reaction sequence 5.
3) (S)-4-Amino-5-oxopentanoate <=> 5-Aminolevulinate. Reaction R02272 (AOA12_07515), as in step 2 of reaction sequence 5.
4) 5-Aminolevulinate <=> Porphobilinogen. Reaction R00036 (AOA12_07510), as in step 3 of reaction sequence 5.
5) Porphobilinogen <=> Hydroxymethylbilane. Reaction R00084 (AOA12_07500), as in step 4 of reaction sequence 5.
6) Hydroxymethylbilane <=> Uroporphyrinogen III. Reaction R03165 (AOA12_02255, AOA12_07505, AOA12_18270), as in step 5 of reaction sequence 5.
7) Uroporphyrinogen III <=> Coproporphyrinogen III. Uroporphyrinogen III <=> Coproporphyrinogen III + 4 CO2 (R03197, EC 4.1.1.37). Catalysed by uroporphyrinogen decarboxylase: AOA12_07480.
8) Coproporphyrinogen III <=> Protoporphyrinogen IX. Reaction R03220 or R06895. No gene is listed for this step.
9) Protoporphyrinogen IX <=> Protoporphyrin. Protoporphyrinogen IX + 3 Oxygen <=> Protoporphyrin + 3 Hydrogen peroxide (R03222, EC 1.3.3.4). Catalysed by protoporphyrinogen/coproporphyrinogen III oxidase: AOA12_07485, AOA12_18290.
10) Protoporphyrin <=> Heme. Protoporphyrin + Fe2+ <=> Heme + 2 H+ (R00310, EC 4.98.1.1). Catalysed by protoporphyrin/coproporphyrin ferrochelatase: AOA12_07495.

[Reaction sequence 15 (genes listed for only part of it)]
1) L-Aspartate <=> 4-Phospho-L-aspartate. Reaction R00480 (AOA12_05880), as in step 1 of reaction sequence 8.
2) 4-Phospho-L-aspartate <=> L-Aspartate 4-semialdehyde. Reaction R02291 (AOA12_05890), as in step 2 of reaction sequence 8.
3) L-Aspartate 4-semialdehyde <=> (2S,4S)-4-Hydroxy-2,3,4,5-tetrahydrodipicolinate. L-Aspartate 4-semialdehyde + Pyruvate <=> (2S,4S)-4-Hydroxy-2,3,4,5-tetrahydrodipicolinate + H2O (R10147, EC 4.3.3.7). Catalysed by 4-hydroxy-tetrahydrodipicolinate synthase: AOA12_14530.
4) (2S,4S)-4-Hydroxy-2,3,4,5-tetrahydrodipicolinate <=> 2,3,4,5-Tetrahydrodipicolinate. 2,3,4,5-Tetrahydrodipicolinate + NAD+ + H2O <=> (2S,4S)-4-Hydroxy-2,3,4,5-tetrahydrodipicolinate + NADH + H+ (R04198, EC 1.17.1.8). Catalysed by 4-hydroxy-tetrahydrodipicolinate reductase: AOA12_14590. Alternatively: 2,3,4,5-Tetrahydrodipicolinate + NADP+ + H2O <=> (2S,4S)-4-Hydroxy-2,3,4,5-tetrahydrodipicolinate + NADPH + H+ (R04199, EC 1.17.1.8). Catalysed by 4-hydroxy-tetrahydrodipicolinate reductase: AOA12_14590.
5) 2,3,4,5-Tetrahydrodipicolinate <=> LL-2,6-Diaminoheptanedioate. Reaction R07613. No gene is listed for this step.
6) LL-2,6-Diaminoheptanedioate <=> meso-2,6-Diaminoheptanedioate (R02735, EC 5.1.1.7). Catalysed by diaminopimelate epimerase: AOA12_14450.
7) meso-2,6-Diaminoheptanedioate <=> L-Lysine. meso-2,6-Diaminoheptanedioate <=> L-Lysine + CO2 (R00451, EC 4.1.1.20). Catalysed by diaminopimelate decarboxylase: AOA12_15225.

[Reaction sequence 16 (genes listed for only part of it)]
1) Chorismate <=> Isochorismate (R01717, EC 5.4.4.2). Catalysed by menaquinone-specific isochorismate synthase: AOA12_16810.
2) Isochorismate <=> 2-Succinyl-5-enolpyruvyl-6-hydroxy-3-cyclohexene-1-carboxylate. Isochorismate + 2-Oxoglutarate <=> 2-Succinyl-5-enolpyruvyl-6-hydroxy-3-cyclohexene-1-carboxylate + CO2 (R08165, EC 2.2.1.9). Catalysed by 2-succinyl-5-enolpyruvyl-6-hydroxy-3-cyclohexene-1-carboxylate synthase: AOA12_16820.
3) 2-Succinyl-5-enolpyruvyl-6-hydroxy-3-cyclohexene-1-carboxylate <=> (1R,6R)-6-Hydroxy-2-succinylcyclohexa-2,4-diene-1-carboxylate. Reaction R08166. No gene is listed for this step.
4) (1R,6R)-6-Hydroxy-2-succinylcyclohexa-2,4-diene-1-carboxylate <=> 2-Succinylbenzoate. 2-Succinylbenzoate + H2O <=> (1R,6R)-6-Hydroxy-2-succinylcyclohexa-2,4-diene-1-carboxylate (R04031, EC 4.2.1.113). Catalysed by o-succinylbenzoate synthase: AOA12_16925, AOA12_18505.
5) 2-Succinylbenzoate <=> 2-Succinylbenzoyl-CoA. ATP + 2-Succinylbenzoate + CoA <=> AMP + Diphosphate + 2-Succinylbenzoyl-CoA (R04030, EC 6.2.1.26). Catalysed by o-succinylbenzoate---CoA ligase: AOA12_16840.
6) 2-Succinylbenzoyl-CoA <=> 1,4-Dihydroxy-2-naphthoyl-CoA. 2-Succinylbenzoyl-CoA <=> 1,4-Dihydroxy-2-naphthoyl-CoA + H2O (R07263, EC 4.1.3.36). Catalysed by naphthoate synthase: AOA12_16845.
7) 1,4-Dihydroxy-2-naphthoyl-CoA <=> 1,4-Dihydroxy-2-naphthoate. Reaction R07262. No gene is listed for this step.
8) 1,4-Dihydroxy-2-naphthoate + all-trans-Polyprenyl diphosphate <=> Demethylmenaquinol. all-trans-Polyprenyl diphosphate + 1,4-Dihydroxy-2-naphthoate <=> Demethylmenaquinol + Diphosphate + CO2 (R10757, EC 2.5.1.74). Catalysed by 1,4-dihydroxy-2-naphthoate polyprenyltransferase: AOA12_16835.
9) Demethylmenaquinol <=> Menaquinol. Demethylmenaquinol + S-Adenosyl-L-methionine <=> Menaquinol + S-Adenosyl-L-homocysteine (R09736, EC 2.1.1.163). Catalysed by demethylmenaquinone methyltransferase / 2-methoxy-6-polyprenyl-1,4-benzoquinol methylase: AOA12_16800.

The pathway described above: Biosynthesis of secondary metabolites - Microbacterium sp. No. 7
KEGG pathway mio01110
Class: Pathway map
